Escherichia coli str. K-12 substr. MG1655 (brsynth/rpExtractSink): kegg:Glycerolipid metabolism
Organism: Escherichia coli K-12
6 reactions and 6 genes.
The model file names no subsystems; reactions are grouped by the subsystem or pathway that their identifiers have in BiGG, VMH, KEGG or MetaCyc, so a group may be only a fragment of its pathway.

1. R4ED37718, EC 2.7.1.31
   D-glycerate + ATP -> H(+) + 3-phospho-D-glycerate + ADP  (cytoplasm)
   Genes: GLXK2_ECOLI

2. RE311AD49, EC 1.1.1.21, 1.1.1.72
   H(+) + NADH + D-glyceraldehyde <-> NAD(+) + glycerol  (cytoplasm)
   Genes: FRMA_ECOLI

3. R923AD9F1, EC 2.7.1.30
   ATP + glycerol -> H(+) + sn-glycerol 3-phosphate + ADP  (cytoplasm)
   Genes: GLPK_ECOLI

4. RC21A0F47, EC 3.1.3.2, 3.1.3.21, 3.1.3.25, 3.1.3.29
   H2O + sn-glycerol 3-phosphate -> glycerol + phosphate  (cytoplasm)
   Genes: SUPH_ECOLI

5. RF8D2DD68, EC 1.1.1.6
   NAD(+) + glycerol -> H(+) + NADH + dihydroxyacetone  (cytoplasm)
   Genes: GLDA_ECOLI

6. RE5F8030E, EC 2.7.1.165, 2.7.1.31
   D-glycerate + ATP -> H(+) + 2-phospho-D-glycerate + ADP  (cytoplasm)
   Genes: GLXK1_ECOLI